One subsystem of Generated by homology with MetaCyc database (JunGeng/Microbiota-D3), a genome-scale metabolic model of Bilophila wadsworthia ATCC 49260: 6 reactions and 5 genes.

- N-acetyl-beta-D-glucosamine-1,6-anhydro-N-acetyl-beta-D-muramate + H2O -> 1,6-anhydro-N-acetyl-beta-muramate + N-acetyl-beta-D-glucosamine in the system. beta-N-acetylhexosaminidase;glcNAc-1,6-anhMurNAcaminidase (EC 3.2.1.52), encoded by WP_029435455.1.
- D-Glucosamine phosphate <-> alpha-D-glucosamine 1-phosphate in the system. phosphoglucosamine mutase (EC 5.4.2.10), encoded by glmM. Rhea 23427; KEGG R02060.
- acetyl-CoA + alpha-D-glucosamine 1-phosphate -> CoA + N-acetyl-alpha-D-glucosamine 1-phosphate + H+ in the system. glucosamine-1-phosphate N-acetyltransferase;glucosamine-1-phosphate acetyltransferase (EC 2.3.1.157), encoded by WP_029436712.1. Rhea 13726; KEGG R05332.
- N-acetyl-alpha-D-glucosamine 1-phosphate + H+ + UTP -> diphosphate + UDP-N-acetyl-alpha-D-glucosamine in the system. UDP-N-acetylglucosamine pyrophosphorylase;N-acetylglucosamine-1-phosphate uridylyltransferase;N-acetylglucosamine-1-phosphate uridyltransferase;UDP-N-acetylglucosamine diphosphorylase (EC 2.7.7.23), encoded by WP_029436712.1. Rhea 13510; KEGG R00416.
- phosphoenolpyruvate + UDP-N-acetyl-alpha-D-glucosamine -> phosphate + UDP-N-acetyl-alpha-D-glucosamine-enolpyruvate in the system. UDP-N-acetylglucosamine 1-carboxyvinyltransferase;UDP-N-acetylglucosamine enolpyruvyl transferase (EC 2.5.1.7), encoded by WP_005028345.1. Rhea 18682; KEGG R00660.
- NADPH + H+ + UDP-N-acetyl-alpha-D-glucosamine-enolpyruvate -> NADP+ + UDP-N-acetyl-alpha-D-muramate in the system. UDP-N-acetylenolpyruvylglucosamine reductase;UDP-N-acetylenolpyruvoylglucosamine reductase (EC 1.3.1.98), encoded by WP_029435616.1. Rhea 12250; KEGG R03192.

Subsystem: anhydromuropeptides recycling I